Nicotinate and nicotinamide metabolism in Colwellia psychrerythraea (strain 34H / ATCC BAA-681)
Subsystem of Path2Models BMID000000141798, a genome-scale metabolic model of Colwellia psychrerythraea (strain 34H / ATCC BAA-681). It holds 19 reactions and 26 genes.
The model assigns no subsystems; reactions are grouped by the KEGG pathway of their KEGG reaction, so a group may be only a fragment of its pathway. Arrows are two-way because the pipeline did not curate directions.

reaction | equation | compartment | EC | gene rule | PMID
MNXR3385_i: Maleate cis-trans-isomerase | fumarate(2-) <=> maleate(2-) | intracellular | 5.2.1.1 | CPS_4918 | -
MNXR55085_i: L-aspartate:oxygen oxidoreductase | H(+) + hydrogen peroxide + Iminoaspartate <=> dioxygen + L-aspartate(1-) | intracellular | 1.4.3.16 | CPS_4130 or MetaCyc_GI48_4131_MONOMER | -
MNXR60407_i: L-aspartate:NADP+ oxidoreductase (deaminating) | H(+) + H(+) + Iminoaspartate + NADPH <=> L-aspartate(1-) + NADP(+) | intracellular | 1.4.1.21 | CPS_4130 | -
MNXR55081_i: L-aspartate:NAD+ oxidoreductase (deaminating) | H(+) + H(+) + NADH(2-) + Iminoaspartate <=> L-aspartate(1-) + NAD(+) | intracellular | 1.4.1.21 | CPS_4130 | -
MNXR3769_i: deamido-NAD+:ammonia ligase (AMP-forming) | H(+) + diphosphate(3-) + AMP + NAD(+) <=> NH4(+) + ATP + deamido-NAD(2-) | intracellular | 6.3.1.5, 6.3.5.1 | CPS_3918 or MetaCyc_GI48_3918_MONOMER | -
MNXR1659_i: Deamino-NAD+ nucleotidohydrolase | H2O + deamido-NAD(2-) <=> 2 H(+) + AMP + nicotinate beta-D-ribonucleotide | intracellular | 3.6.1.22, 3.6.1.9 | CPS_3595 | -
MNXR55770_i: Nicotinate-nucleotide:pyrophosphate phosphoribosyltransferase (carboxylating) | 2 H(+) + 5-phosphoribosyl diphosphate + quinolinate(2-) <=> diphosphate(3-) + CO(2) + nicotinate beta-D-ribonucleotide | intracellular | 2.4.2.19 | CPS_4813 or MetaCyc_GI48_4814_MONOMER | -
MNXR3870_i: Nicotinate D-ribonucleotide phosphohydrolase | nicotinate beta-D-ribonucleotide + H2O <=> beta-D-ribosylnicotinate + phosphate | intracellular | 3.1.3.5 | CPS_1075 or CPS_3233 | -
MNXR3856_i: Nicotinate D-ribonucleoside:orthophosphate ribosyltransferase | H(+) + nicotinate + alpha-D-ribose 1-phosphate(2-) <=> beta-D-ribosylnicotinate + phosphate | intracellular | 2.4.2.1 | CPS_1978 | -
MNXR3836_i: ATP:nicotinamide-nucleotide adenylyltransferase | H(+) + nicotinate beta-D-ribonucleotide + ATP <=> diphosphate(3-) + deamido-NAD(2-) | intracellular | 2.7.7.1, 2.7.7.18 | CPS_1718 or MetaCyc_GI48_1718_MONOMER | -
MNXR33034_i: Deamido-NAD+:L-glutamine amido-ligase (AMP-forming) | H2O + ATP + deamido-NAD(2-) + L-glutamine zwitterion <=> H(+) + diphosphate(3-) + AMP + NAD(+) + L-glutamate | intracellular | 6.3.1.5, 6.3.5.1 | CPS_3918 | -
MNXR3745_i: NAD+ phosphohydrolase | H2O + NAD(+) <=> 2 H(+) + AMP + beta-nicotinamide D-ribonucleotide | intracellular | 3.6.1.22, 3.6.1.9, 6.5.1.2 | CPS_3595 | -
MNXR3827_i: ATP:nicotinamide-nucleotide adenylyltransferase | H(+) + ATP + beta-nicotinamide D-ribonucleotide <=> diphosphate(3-) + NAD(+) | intracellular | 2.7.7.1, 2.7.7.18 | CPS_1718 | -
MNXR3759_i: ATP:NAD+ 2'-phosphotransferase | H(+) + NADP(+) + ADP <=> ATP + NAD(+) | intracellular | 2.7.1.23 | CPS_3824 or CPS_0334 or CPS_1783 or CPS_1784 or CPS_4040 or MetaCyc_GI48_3811_MONOMER or MetaCyc_GI48_3824_MONOMER | -
MNXR3771_i: NADPH:NAD+ oxidoreductase | NADPH + NAD(+) <=> NADH(2-) + NADP(+) | intracellular | 1.6.1.1, 1.6.1.2 | CPS_0334 or CPS_1783 or CPS_1784 or CPS_4040 or CPS_3824 or MetaCyc_GI48_1783_MONOMER or MetaCyc_GI48_1784_MONOMER or MetaCyc_GI48_4040_MONOMER or MetaCyc_GI48_334_MONOMER | -
MNXR3767_i: NADP+ 2'-phosphohydrolase | H2O + NADP(+) <=> NAD(+) + phosphate | intracellular | 3.1.3.- | - | -
MNXR15016_i: Nicotinamide ribonucleotide phosphohydrolase | H2O + beta-nicotinamide D-ribonucleotide <=> beta-nicotinamide D-riboside + phosphate | intracellular | 3.1.3.5 | CPS_1075 or CPS_3233 | -
MNXR4360_i: N-Ribosylnicotinamide:orthophosphate ribosyltransferase | H(+) + nicotinamide + alpha-D-ribose 1-phosphate(2-) <=> beta-nicotinamide D-riboside + phosphate | intracellular | 2.4.2.1 | CPS_1978 | -
MNXR55871_i: glycerone phosphate:iminosuccinate alkyltransferase (cyclizing) | Iminoaspartate + glycerone phosphate <=> 2 H2O + quinolinate(2-) + phosphate | intracellular | 2.5.1.72 | CPS_1740 or MetaCyc_GI48_1740_MONOMER | -